One subsystem of Vibrionaceae_NWS_MAG_00017_testmultiplegenomes (TheMEMOLab/SalmonMicrobialGenomeAtlas_SMGA), a genome-scale metabolic model of an organism or community that the file does not name: 15 reactions and 9 genes.

- ATP + Cobinamide + proton ⇌ Adenosyl cobinamide + triphosphate(5-) in the cytosol. Cobinamide adenyltransferase (EC 2.5.1.17), encoded by Vibrionaceae_NWS_MAG_00017__testmultiplegenomes.RAST.CDS.1947.
- Adenosyl cobinamide + ATP → Adenosyl cobinamide phosphate + ADP + proton in the cytosol. Adenosyl cobinamide kinase (EC 2.7.1.156), encoded by Vibrionaceae_NWS_MAG_00017__testmultiplegenomes.RAST.CDS.1843.
- Adenosyl cobinamide phosphate + GTP + proton → Adenosine-GDP-cobinamide + Diphosphate in the cytosol. Adenosyl cobinamide phosphate guanyltransferase (EC 2.7.7.62), no gene assigned.
- Adenosine-GDP-cobinamide + N1-(alpha-D-ribosyl)-5,6-dimethylbenzimidazole → Adenosylcobalamin + GMP + proton in the cytosol. Adenosylcobalamin 5-phosphate synthase (EC 2.7.8.26), no gene assigned.
- ATP + Cob(I)alamin + proton ⇌ Adenosylcobalamin + triphosphate(5-) in the cytosol. cob(I)alamin adenosyltransferase (EC 2.5.1.17), encoded by Vibrionaceae_NWS_MAG_00017__testmultiplegenomes.RAST.CDS.1947.
- Adenosyl cobinamide + GTP → Adenosyl cobinamide phosphate + GDP + proton in the cytosol. Adenosyl cobinamide kinase (GTP), encoded by Vibrionaceae_NWS_MAG_00017__testmultiplegenomes.RAST.CDS.1843.
- 2 S-Adenosyl-L-methionine + Coproporphyrinogen III → 2 Carbon dioxide + 2 5-Deoxyadenosine + 2 L-methionine + Protoporphyrinogen IX in the cytosol. Oxygen Independent coproporphyrinogen-III oxidase (EC 1.3.98.3, 1.3.99.22), encoded by Vibrionaceae_NWS_MAG_00017__testmultiplegenomes.RAST.CDS.3294.
- 3 Fumarate + Protoporphyrinogen IX → Protoporphyrin + 3 Succinate in the cytosol. protoporphyrinogen oxidase (anaerobic) (EC 1.3.3.4), encoded by Vibrionaceae_NWS_MAG_00017__testmultiplegenomes.RAST.CDS.2006.
- ATP + Cob(I)yrinate a,c diamide + proton → Adenosyl cobyrinate diamide + triphosphate(5-) in the cytosol. cob(I)yrinic acid a,c-diamide adenosyltransferase (EC 2.5.1.17), encoded by Vibrionaceae_NWS_MAG_00017__testmultiplegenomes.RAST.CDS.1947.
- Adenosyl cobyrinate diamide + 4 ATP + 4 L-glutamine + 4 Water → adenosyl-cobyric acid + 4 ADP + 4 L-glutamate + 4 proton + 4 hydrogenphosphate in the cytosol. adenosylcobyric acid synthase (glutamine-hydrolysing) (EC 6.3.5.10), encoded by Vibrionaceae_NWS_MAG_00017__testmultiplegenomes.RAST.CDS.444 or Vibrionaceae_NWS_MAG_00017__testmultiplegenomes.RAST.CDS.587.
- N1-(5-Phospho-alpha-D-ribosyl)-5,6-dimethylbenzimidazole + Water → hydrogenphosphate + N1-(alpha-D-ribosyl)-5,6-dimethylbenzimidazole in the cytosol. alpha-ribazole 5-phosphate phosphatase (EC 3.1.3.73), no gene assigned.
- S-Adenosyl-L-methionine + Uroporphyrinogen III ⇌ S-Adenosyl-L-homocysteine + proton + Precorrin 1 in the cytosol. S adenosyl L methionine uroporphyrinogen III C methyltransferase, encoded by Vibrionaceae_NWS_MAG_00017__testmultiplegenomes.RAST.CDS.451 or Vibrionaceae_NWS_MAG_00017__testmultiplegenomes.RAST.CDS.1373 or Vibrionaceae_NWS_MAG_00017__testmultiplegenomes.RAST.CDS.1563.
- S-Adenosyl-L-methionine + Precorrin 1 ⇌ S-Adenosyl-L-homocysteine + dihydrosirohydrochlorin in the cytosol. S adenosyl L methionine precorrin 1 C methyltransferase, encoded by Vibrionaceae_NWS_MAG_00017__testmultiplegenomes.RAST.CDS.451 or Vibrionaceae_NWS_MAG_00017__testmultiplegenomes.RAST.CDS.1563 or Vibrionaceae_NWS_MAG_00017__testmultiplegenomes.RAST.CDS.1373.
- dihydrosirohydrochlorin + Nicotinamide adenine dinucleotide → proton + Nicotinamide adenine dinucleotide - reduced + sirohydrochlorin in the cytosol. sirohydrochlorin dehydrogenase (NAD) (EC 1.3.1.76), encoded by Vibrionaceae_NWS_MAG_00017__testmultiplegenomes.RAST.CDS.1563.
- Fe2+ + sirohydrochlorin → 3 proton + Siroheme in the cytosol. sirohydrochlorin ferrochelatase (EC 4.99.1.4), encoded by Vibrionaceae_NWS_MAG_00017__testmultiplegenomes.RAST.CDS.1563.

Genes: Vibrionaceae_NWS_MAG_00017__testmultiplegenomes.RAST.CDS.444, Vibrionaceae_NWS_MAG_00017__testmultiplegenomes.RAST.CDS.587, Vibrionaceae_NWS_MAG_00017__testmultiplegenomes.RAST.CDS.1843, Vibrionaceae_NWS_MAG_00017__testmultiplegenomes.RAST.CDS.1947, Vibrionaceae_NWS_MAG_00017__testmultiplegenomes.RAST.CDS.3294, Vibrionaceae_NWS_MAG_00017__testmultiplegenomes.RAST.CDS.451, Vibrionaceae_NWS_MAG_00017__testmultiplegenomes.RAST.CDS.1563, Vibrionaceae_NWS_MAG_00017__testmultiplegenomes.RAST.CDS.1373, Vibrionaceae_NWS_MAG_00017__testmultiplegenomes.RAST.CDS.2006

Subsystem: Vitamin B12 metabolism